Cardiolipin Biosynthesis CL(i-12:0/a-15:0/a-25:0/i-20:0) (SMP0049871, PW050779)

Organism: Homo sapiens
Category: Disease

Reactions
1. NADH + Dihydroxyacetone phosphate + Hydrogen Ion => NAD + Glycerol 3-phosphate; catalysed by Glycerol-3-phosphate dehydrogenase [NAD(+)], cytoplasmic (GPD1)
2. Isododecanoyl-CoA + Glycerol 3-phosphate => Coenzyme A + LPA(i-12:0/0:0); catalysed by Glycerol-3-phosphate acyltransferase 1, mitochondrial (GPAM)
3. LPA(i-12:0/0:0) + Anteisopentadecanoyl-CoA => Coenzyme A + PA(i-12:0/a-15:0); catalysed by 1-acyl-sn-glycerol-3-phosphate acyltransferase epsilon (AGPAT5)
4. Cytidine triphosphate + PA(i-12:0/a-15:0) => CDP-DG(i-12:0/a-15:0) + Pyrophosphate; catalysed by Phosphatidate cytidylyltransferase 2 (CDS2); EC 2.7.7.41
5. CDP-DG(i-12:0/a-15:0) + Glycerol 3-phosphate => Cytidine monophosphate + PGP(i-12:0/a-15:0); catalysed by CDP-diacylglycerol--glycerol-3-phosphate 3-phosphatidyltransferase, mitochondrial (PGS1); EC 2.7.8.5
6. Water + PGP(i-12:0/a-15:0) => PG(i-12:0/a-15:0) + Phosphate; catalysed by Phosphatidylglycerophosphatase and protein-tyrosine phosphatase 1 (PTPMT1)
7. PG(i-12:0/a-15:0) + CDP-DG(a-25:0/i-20:0) => Cytidine monophosphate + CL(i-12:0/a-15:0/a-25:0/i-20:0); catalysed by Cardiolipin synthase (CRLS1)

Linked pathways
Glycolysis via Dihydroxyacetone phosphate

Proteins
Phosphatidate cytidylyltransferase 2 (CDS2, O95674); Cardiolipin synthase (CRLS1, Q9UJA2); CDP-diacylglycerol--glycerol-3-phosphate 3-phosphatidyltransferase, mitochondrial (PGS1, Q32NB8); Glycerol-3-phosphate acyltransferase 1, mitochondrial (GPAM, Q9HCL2); Glycerol-3-phosphate dehydrogenase [NAD(+)], cytoplasmic (GPD1, P21695); Phosphatidylglycerophosphatase and protein-tyrosine phosphatase 1 (PTPMT1, Q8WUK0); 1-acyl-sn-glycerol-3-phosphate acyltransferase epsilon (AGPAT5, Q9NUQ2)

Metabolites
Anteisopentadecanoyl-CoA; CDP-DG(a-25:0/i-20:0); CDP-DG(i-12:0/a-15:0); CL(i-12:0/a-15:0/a-25:0/i-20:0); Coenzyme A; Cytidine monophosphate; Cytidine triphosphate; Dihydroxyacetone phosphate; Glycerol 3-phosphate; Hydrogen Ion; Isododecanoyl-CoA; LPA(i-12:0/0:0); NAD; NADH; PA(i-12:0/a-15:0); PG(i-12:0/a-15:0); PGP(i-12:0/a-15:0); Phosphate; Pyrophosphate; Water

Description
Cardiolipin (CL) is an important component of the inner mitochondrial membrane where it constitutes about 20% of the total lipid composition. It is essential for the optimal function of numerous enzymes that are involved in mitochondrial energy metabolism. (Wikipedia) Cardiolipin biosynthesis occurs mainly in the mitochondria, but there also exists an alternative synthesis route for CDP-diacylglycerol that takes place in the endoplasmic reticulum. This second route may supplement this pathway. All membrane-localized enzymes are coloured dark green in the image. First, dihydroxyacetone phosphate (or glycerone phosphate) from glycolysis is used by the cytosolic enzyme glycerol-3-phosphate dehydrogenase [NAD(+)] to synthesize sn-glycerol 3-phosphate. Second, the mitochondrial outer membrane enzyme glycerol-3-phosphate acyltransferase esterifies an acyl-group to the sn-1 position of sn-glycerol 3-phosphate to form 1-acyl-sn-glycerol 3-phosphate (lysophosphatidic acid or LPA). Third, the enzyme 1-acyl-sn-glycerol-3-phosphate acyltransferase converts LPA into phosphatidic acid (PA or 1,2-diacyl-sn-glycerol 3-phosphate) by esterifying an acyl-group to the sn-2 position of the glycerol backbone. PA is then transferred to the inner mitochondrial membrane to continue cardiolipin synthesis. Fourth, magnesium-dependent phosphatidate cytidylyltransferase catalyzes the conversion of PA into CDP-diacylglycerol. Fifth, CDP-diacylglycerol--glycerol-3-phosphate 3-phosphatidyltransferase synthesizes phosphatidylglycerophosphate (PGP). Sixth, phosphatidylglycerophosphatase and protein-tyrosine phosphatase dephosphorylates PGP to form phosphatidylglycerol (PG). Last, cardiolipin synthase catalyzes the synthesis of cardiolipin by transferring a phosphatidyl group from a second CDP-diacylglycerol to PG. It requires a divalent metal cation cofactor. Newly synthesized cardiolipins undergo remodeling, a process carried out by the enzyme tafazzin. A mutated tafazzin gene disrupts this post-synthetic remodeling and causes Barth syndrome (BTHS), an X-linked human disease (PMID: 16973164). BTHS patients seem to lack acyl specificity and consequently, many potential cardiolipin species can exist (PMID: 16226238).

References
PMID 16678169, PMID 21173190, PMID 22409430, PMID 18238778, PMID 16460752, PMID 24549054, PMID 7772607, PMID 14702039, PMID 17974005